leucinedegradationIII in an organism or community that the file does not name
Subsystem of PlantCoreMetabolism v1.3.0 (NAMlab/PlantEd), a genome-scale metabolic model of an organism or community that the file does not name. It holds 3 reactions.

- LEU + 2-KETOGLUTARATE <-> GLT + 2K-4CH3-PENTANOATE in the plastid. BRANCHED-CHAINAMINOTRANSFERLEU-RXN:Branched-chain amino acid aminotransferase (EC 2.6.1.42), no gene assigned.
- LEU + 2-KETOGLUTARATE <-> GLT + 2K-4CH3-PENTANOATE in the plastid. BRANCHED-CHAINAMINOTRANSFERLEU-RXN:Branched-chain amino acid aminotransferase (EC 2.6.1.42), no gene assigned.
- LEU + 2-KETOGLUTARATE <-> GLT + 2K-4CH3-PENTANOATE in the plastid. BRANCHED-CHAINAMINOTRANSFERLEU-RXN:Branched-chain amino acid aminotransferase (EC 2.6.1.42), no gene assigned.